One subsystem of filtered-Reactions.tbl (DriesClose/Validation-PaRMMoSaHN), a genome-scale metabolic model of an organism or community that the file does not name: 39 reactions and 5 genes.

- CoA + 3-Oxoadipyl-CoA => Acetyl-CoA + Succinyl-CoA in the cytosol. Succinyl-CoA:acetyl-CoA C-acyltransferase (EC 2.3.1.9, 2.3.1.16), encoded by EGBHEG_13825 or EGBHEG_24725.
- Acetyl-CoA + Propionyl-CoA <=> CoA + 2-Methylacetoacetyl-CoA in the cytosol. acetyl-CoA:propanoyl-CoA 2-C-acetyltransferase (EC 2.3.1.9, 2.3.1.16), encoded by EGBHEG_13825 or EGBHEG_24725.
- Acetyl-CoA + Butyryl-CoA <=> CoA + 3-Oxohexanoyl-CoA in the cytosol. butanoyl-CoA:acetyl-CoA C-butanoyltransferase (EC 2.3.1.9, 2.3.1.16), encoded by EGBHEG_13825 or EGBHEG_24725.
- NAD + (S)-Hydroxyhexanoyl-CoA <=> H+ + NADH + 3-Oxohexanoyl-CoA in the cytosol. (S)-Hydroxyhexanoyl-CoA:NAD+ oxidoreductase (EC 1.1.1.35), encoded by EGBHEG_23535.
- Acetyl-CoA + Octanoyl-CoA <=> CoA + 3-Oxodecanoyl-CoA in the cytosol. Octanoyl-CoA:acetyl-CoA C-acyltransferase (EC 2.3.1.9, 2.3.1.16), encoded by EGBHEG_13825 or EGBHEG_24725.
- NAD + (S)-Hydroxydecanoyl-CoA <=> H+ + NADH + 3-Oxodecanoyl-CoA in the cytosol. (S)-Hydroxydecanoyl-CoA:NAD+ oxidoreductase (EC 1.1.1.35), encoded by EGBHEG_23535.
- Acetyl-CoA + Myristoyl-CoA <=> CoA + 3-Oxopalmitoyl-CoA in the cytosol. myristoyl-CoA:acetylCoA C-myristoyltransferase (EC 2.3.1.9, 2.3.1.16), encoded by EGBHEG_13825 or EGBHEG_24725.
- NAD + (S)-3-Hydroxyhexadecanoyl-CoA <=> H+ + NADH + 3-Oxopalmitoyl-CoA in the cytosol. (S)-3-Hydroxyhexadecanoyl-CoA:NAD+ oxidoreductase (EC 1.1.1.35), encoded by EGBHEG_23535.
- Acetyl-CoA + Decanoyl-CoA <=> CoA + 3-Oxododecanoyl-CoA in the cytosol. Decanoyl-CoA:acetyl-CoA C-acyltransferase (EC 2.3.1.9, 2.3.1.16), encoded by EGBHEG_13825 or EGBHEG_24725.
- NAD + (S)-3-Hydroxydodecanoyl-CoA <=> H+ + NADH + 3-Oxododecanoyl-CoA in the cytosol. (S)-3-Hydroxydodecanoyl-CoA:NAD+ oxidoreductase (EC 1.1.1.35), encoded by EGBHEG_23535.
- Acetyl-CoA + Hexanoyl-CoA <=> CoA + 3-Oxooctanoyl-CoA in the cytosol. Hexanoyl-CoA:acetyl-CoA C-acyltransferase (EC 2.3.1.9, 2.3.1.16), encoded by EGBHEG_13825 or EGBHEG_24725.
- NAD + (S)-Hydroxyoctanoyl-CoA <=> H+ + NADH + 3-Oxooctanoyl-CoA in the cytosol. (S)-Hydroxyoctanoyl-CoA:NAD+ oxidoreductase (EC 1.1.1.35), encoded by EGBHEG_23535.
- CoA + Benzoyl acetyl-CoA <=> H+ + Acetyl-CoA + Benzoyl-CoA in the cytosol. rxn03796 (EC 2.3.1.9, 2.3.1.16), encoded by EGBHEG_13825 or EGBHEG_24725.
- Acetyl-CoA + Acyl-CoA <=> CoA + 3-Oxoacyl-CoA in the cytosol. Acyl-CoA:acetyl-CoA C-acyltransferase (EC 2.3.1.9, 2.3.1.16), encoded by EGBHEG_13825 or EGBHEG_24725.
- NAD + (S)-3-Hydroxyacyl-CoA <=> H+ + NADH + 3-Oxoacyl-CoA in the cytosol. (3S)-3-Hydroxyacyl-CoA:NAD+ oxidoreductase (EC 1.1.1.35), encoded by EGBHEG_23535.
- Acetyl-CoA + Lauroyl-CoA <=> CoA + 3-Oxotetradecanoyl-CoA in the cytosol. Lauroyl-CoA:acetyl-CoA C-acyltransferase (EC 2.3.1.9, 2.3.1.16), encoded by EGBHEG_13825 or EGBHEG_24725.
- H+ + NADH + 3-Oxotetradecanoyl-CoA => NAD + (S)-3-Hydroxytetradecanoyl-CoA in the cytosol. (S)-3-Hydroxytetradecanoyl-CoA:NAD+ oxidoreductase (EC 1.1.1.35), encoded by EGBHEG_23535.
- Acetyl-CoA + OPC6-CoA <=> CoA + 3-Oxo-OPC8-CoA in the cytosol. rxn07681 (EC 2.3.1.9, 2.3.1.16), encoded by EGBHEG_13825 or EGBHEG_24725.
- NAD + 3-Hydroxy-OPC8-CoA <=> H+ + NADH + 3-Oxo-OPC8-CoA in the cytosol. rxn07680 (EC 1.1.1.35), encoded by EGBHEG_23535.
- Acetyl-CoA + OPC4-CoA <=> CoA + 3-Oxo-OPC6-CoA in the cytosol. rxn07685 (EC 2.3.1.9, 2.3.1.16), encoded by EGBHEG_13825 or EGBHEG_24725.
- NAD + 3-Hydroxy-OPC6-CoA <=> H+ + NADH + 3-Oxo-OPC6-CoA in the cytosol. rxn07684 (EC 1.1.1.35), encoded by EGBHEG_23535.
- Acetyl-CoA + (+)-7-Isojasmonic acid CoA <=> CoA + 3-Oxo-OPC4-CoA in the cytosol. rxn07689 (EC 2.3.1.9, 2.3.1.16), encoded by EGBHEG_13825 or EGBHEG_24725.
- NAD + 3-Hydroxy-OPC4-CoA <=> H+ + NADH + 3-Oxo-OPC4-CoA in the cytosol. rxn07688 (EC 1.1.1.35), encoded by EGBHEG_23535.
- Acetyl-CoA + (4Z,7Z,10Z,13Z,16Z,19Z)-Docosahexaenoyl-CoA <=> CoA + (6Z,9Z,12Z,15Z,18Z,21Z)-3-Oxotetracosahexa-6,9,12,15,18,21-enoyl-CoA in the cytosol. rxn07727 (EC 2.3.1.9, 2.3.1.16), encoded by EGBHEG_13825 or EGBHEG_24725.
- Acetyl-CoA + (4Z,7Z,10Z,13Z,16Z)-Docosapentaenoyl-CoA <=> CoA + (6Z,9Z,12Z,15Z,18Z)-3-Oxotetracosapenta-6,9,12,15,18-enoyl-CoA in the cytosol. rxn07743 (EC 2.3.1.9, 2.3.1.16), encoded by EGBHEG_13825 or EGBHEG_24725.
- CoA + 7-Methyl-3-oxo-6-octenoyl-CoA <=> Acetyl-CoA + 5-Methylhex-4-enoyl-CoA in the cytosol. 7-methyl-3-oxo-6-octenoyl-CoA:acetyl-CoA C-acyltransferase (EC 2.3.1.9, 2.3.1.16), encoded by EGBHEG_13825 or EGBHEG_24725.
- CoA + 5-Methyl-3-oxo-4-hexenoyl-CoA <=> H+ + Acetyl-CoA + Dimethylacryloyl-CoA in the cytosol. 3-methylcrotonyl-CoA:acetyl-CoA C-acyltransferase (EC 2.3.1.9, 2.3.1.16), encoded by EGBHEG_13825 or EGBHEG_24725.
- NAD + (S)-3-Hydroxybutyryl-CoA <=> H+ + NADH + Acetoacetyl-CoA in the cytosol. (S)-3-Hydroxybutanoyl-CoA:NAD+ oxidoreductase (EC 1.1.1.35), encoded by EGBHEG_23535.
- Phosphate + NADP + L-Aspartate4-semialdehyde <=> H+ + NADPH + 4-Phospho-L-aspartate in the cytosol. L-Aspartate-4-semialdehyde:NADP+ oxidoreductase (phosphorylating) (EC 1.2.1.11), encoded by EGBHEG_00225 or EGBHEG_25425.
- NAD + 3alpha,7alpha,24-Trihydroxy-5beta-cholestanoyl-CoA <=> H+ + NADH + 3alpha,7alpha-Dihydroxy-5beta-24-oxocholestanoyl-CoA in the cytosol. 3alpha,7alpha,24-trihydroxy-5beta-cholestanoyl-CoA:NAD+ oxidoreductase (EC 1.1.1.35), encoded by EGBHEG_23535.
- CoA + 3alpha,7alpha-Dihydroxy-5beta-24-oxocholestanoyl-CoA => Propionyl-CoA + Chenodeoxyglycocholoyl-CoA in the cytosol. acetyl-CoA C-acyltransferase, putative / 3-ketoacyl-CoA thiolase, putative (EC 2.3.1.9, 2.3.1.16), encoded by EGBHEG_13825 or EGBHEG_24725.
- NAD + 3alpha,7alpha,12alpha,24-Tetrahydroxy-5beta-cholestanoyl-CoA <=> H+ + NADH + 3alpha,7alpha,12alpha-Trihydroxy-5beta-24-oxocholestanoyl-CoA in the cytosol. 3alpha,7alpha,12alpha,24-tetrahydroxy-5beta-cholestanoyl-CoA:NAD+ oxidoreductase (EC 1.1.1.35), encoded by EGBHEG_23535.
- NAD + (24R,25R)-3alpha,7alpha,12alpha,24-Tetrahydroxy-5beta-cholestan-26- oyl-CoA <=> H+ + NADH + 3alpha,7alpha,12alpha-Trihydroxy-5beta-24-oxocholestanoyl-CoA in the cytosol. 3alpha,7alpha,12alpha,24-tetrahydroxy-5beta-cholestanoyl-CoA:NAD+ oxidoreductase (EC 1.1.1.35), encoded by EGBHEG_23535.
- NAD + (Hydroxymethylphenyl)succinyl-CoA <=> H+ + NADH + Benzoylsuccinyl-CoA in the cytosol. (3S)-3-Hydroxyacyl-CoA:NAD+ oxidoreductase (EC 1.1.1.35), encoded by EGBHEG_23535.
- H+ + NADH + 3-Oxoadipyl-CoA => NAD + (3S)-3-Hydroxyadipyl-CoA in the cytosol. (S)-3-hydroxyacyl-CoA:NAD+ oxidoreductase (EC 1.1.1.35), encoded by EGBHEG_23535.
- NAD + 3-Hydroxy-5-methylhex-4-enoyl-CoA <=> H+ + NADH + 5-Methyl-3-oxo-4-hexenoyl-CoA in the cytosol. 3-hydroxy-5-methylhex-4-enoyl-CoA:NAD+ oxidoreductase (EC 1.1.1.35), encoded by EGBHEG_23535.
- NAD + (S)-3-Hydroxyoctadecanoyl-CoA => H+ + NADH + 3-Oxostearoyl-CoA in the cytosol. 3-hydroxyacyl-CoA dehydrogenase (3-oxooctadecanoyl-CoA) (EC 1.1.1.35), encoded by EGBHEG_23535.
- CoA + 3-Oxostearoyl-CoA => H+ + Acetyl-CoA + Palmitoyl-CoA in the cytosol. 3-ketoacyl-CoA thiolase (EC 2.3.1.9, 2.3.1.16), encoded by EGBHEG_13825 or EGBHEG_24725.
- NAD + (2R)-3-hydroxy-2-methylpropanoate <=> H+ + NADH + (2S)-2-methyl-3-oxopropanoate in the cytosol. 3-Hydroxy-2-methylpropanoate:NAD+ oxidoreductase (EC 1.1.1.35), encoded by EGBHEG_23535.

Genes: EGBHEG_13825, EGBHEG_24725, EGBHEG_23535, EGBHEG_00225, EGBHEG_25425

Subsystem: platensimycin biosynthesis